Cofactor and Prosthetic Group Biosynthesis in Coprococcus comes ATCC 27758
Subsystem of MegaModel for ASV00071;seqs=462564;samples=479 from 1 members (ModelSEED/MicrobiomeNotebooks), a genome-scale metabolic model of Coprococcus comes ATCC 27758. It holds 58 reactions and 68 genes.
The model file names no subsystems; reactions are grouped by the subsystem or pathway that their identifiers have in BiGG, VMH, KEGG or MetaCyc, so a group may be only a fragment of its pathway.

1. acyl-carrier protein synthase, EC 2.7.8.7
   apoprotein + CoA => adenosine 3,5-bismonophosphate(4-) + acyl carrier protein + H+  (cytosol)
   MetaNetX MNXR81542

2. adenosylcobyric acid synthase (glutamine-hydrolysing), EC 6.3.5.10
   Adenosyl cobyrinate diamide + 4 L-glutamine + 4 ATP + 4 H2O => adenosyl-cobyric acid + 4 ADP + 4 L-glutamate + 4 H+ + 4 phosphate  (cytosol)
   Genes: 470146.3.1466.peg or 470146.3.1467.peg
   MetaNetX MNXR81554

3. dihydrofolate synthase, EC 6.3.2.12
   Dihydropteroate + ATP + L-glutamate => ADP + 7,8-Dihydrofolate + H+ + phosphate  (cytosol)
   Genes: 470146.3.1617_11_19.peg or 470146.3.2032_11_19.peg
   MetaNetX MNXR32670

4. Dihydrofolate Reductase, EC 1.5.1.3
   7,8-Dihydrofolate + H+ + NADPH <=> NADP+ + 5,6,7,8-Tetrahydrofolate  (cytosol)
   Genes: 470146.3.531_12.peg
   Rhea 15012; KEGG R00939; MetaNetX MNXR97401

5. Glutamyl-tRNA synthetase, EC 6.1.1.17
   tRNA (Glu) + ATP + L-glutamate => L-Glutamyl-tRNA(Glu) + AMP + Diphosphate  (cytosol)
   Genes: 470146.3.peg.3124
   MetaNetX MNXR48752

6. O-Phospho-4-hydroxy-L-threonine:2-oxoglutarate aminotransferase, EC 2.6.1.52
   2-Oxo-3-hydroxy-4-phosphobutanoate + L-glutamate <=> 2-Oxoglutarate + O-Phospho-4-hydroxy-L-threonine  (cytosol)
   Genes: 470146.3.2927.peg or 470146.3.2928.peg
   MetaNetX MNXR32039

7. 4-Hydroxy-L-threonine synthase, EC 4.2.3.1
   O-Phospho-4-hydroxy-L-threonine + H2O => 4-Hydroxy-L-threonine + phosphate  (cytosol)
   Genes: 470146.3.peg.1519
   MetaNetX MNXR239

8. 4-amino-2-methyl-5-phosphomethylpyrimidine synthetase
   5-amino-1-(5-phospho-D-ribosyl)imidazole + H2O + NAD+ => 4-Amino-2-methyl-5-phosphomethylpyrimidine + 2 Formate + 3 H+ + NADH  (cytosol)
   Genes: 470146.3.peg.2522
   MetaNetX MNXR68362

9. Aspartate 1-Decarboxylase, EC 4.1.1.11, 4.1.1.15
   L-aspartate + H+ => beta-alanine + CO2  (cytosol)
   Genes: 470146.3.1937.peg
   Rhea 19500; KEGG R00489; MetaNetX MNXR96077

10. pantothenate synthase, EC 6.3.2.1
   beta-alanine + ATP + (R)-Pantoate => (R)-Pantothenate + AMP + H+ + Diphosphate  (cytosol)
   Genes: 470146.3.1938.peg
   MetaNetX MNXR4088

11. Pantothenate Kinase, EC 2.7.1.33
   ATP + (R)-Pantothenate => D-4-Phosphopantothenate + ADP + H+  (cytosol)
   Genes: 470146.3.1358_9.peg
   Rhea 16376; KEGG R03018; MetaNetX MNXR103050

12. L-aspartate oxidase, EC 1.4.3.16
   L-aspartate + O2 => Iminoaspartate + Hydrogen peroxide + H+  (cytosol)
   Genes: 470146.3.2526.peg or 470146.3.2527.peg
   MetaNetX MNXR81767

13. quinolinate synthase, EC 4.1.99.-
   Dihydroxyacetone phosphate + Iminoaspartate => 2 H2O + phosphate + quinolinate(2-)  (cytosol)
   Genes: 470146.3.2528.peg
   MetaNetX MNXR84092

14. Nicotinate-Nucleotide Diphosphorylase (Carboxylating), EC 2.4.2.19
   quinolinate(2-) + 2 H+ + 5-Phospho-alpha-D-ribose 1-diphosphate => CO2 + Nicotinate D-ribonucleotide + Diphosphate  (cytosol)
   Genes: 470146.3.2525.peg
   Rhea 12736; KEGG R03348; MetaNetX MNXR101980

15. Nicotinate-nucleotide dimethylbenzimidazole phosphoribosyltransferase, EC 2.4.2.21
   5,6-Dimethylbenzimidazole + Nicotinate D-ribonucleotide => N1-(5-Phospho-alpha-D-ribosyl)-5,6-dimethylbenzimidazole + H+ + Nicotinate  (cytosol)
   Genes: 470146.3.peg.1472
   MetaNetX MNXR3837

16. Biotin synthase, EC 2.8.1.6
   Dethiobiotin + Sulfur + S-Adenosyl-L-methionine => Biotin + 5-Deoxyadenosine + H+ + L-methionine  (cytosol)
   Genes: 470146.3.1328.peg
   MetaNetX MNXR81823

17. Cobinamide adenyltransferase, EC 2.5.1.17
   Cobinamide + ATP + H+ <=> Adenosyl cobinamide + triphosphate(5-)  (cytosol)
   Genes: 470146.3.peg.1478
   MetaNetX MNXR81868

18. Adenosyl cobinamide kinase, EC 2.7.1.156
   Adenosyl cobinamide + ATP => Adenosyl cobinamide phosphate + ADP + H+  (cytosol)
   Genes: 470146.3.peg.1465
   MetaNetX MNXR81559

19. Adenosyl cobinamide phosphate guanyltransferase, EC 2.7.1.156
   Adenosyl cobinamide phosphate + GTP + H+ => Adenosine-GDP-cobinamide + Diphosphate  (cytosol)
   Genes: 470146.3.1465_35.peg
   MetaNetX MNXR356

20. Adenosylcobalamin 5-phosphate synthase, EC 3.1.3.73
   N1-(alpha-D-ribosyl)-5,6-dimethylbenzimidazole + Adenosine-GDP-cobinamide => Adenosylcobalamin + GMP + H+  (cytosol)
   Genes: 470146.3.1471_37.peg
   MetaNetX MNXR81563

21. cob(I)alamin adenosyltransferase, EC 2.5.1.17
   ATP + Cob(I)alamin + H+ <=> Adenosylcobalamin + triphosphate(5-)  (cytosol)
   Genes: 470146.3.peg.1478
   MetaNetX MNXR81874

22. precorrin-3B C17-methyltransferase, EC 2.1.1.131
   cobalt-precorrin 3 + S-Adenosyl-L-methionine => cobalt-precorrin 4 + S-Adenosyl-L-homocysteine  (cytosol)
   Genes: 470146.3.1474_9.peg or 470146.3.1491_9.peg
   MetaNetX MNXR68567

23. Coproporphyrinogen Oxidase (O2 Required), EC 1.3.3.3
   Coproporphyrinogen III + 2 H+ + O2 => Protoporphyrinogen IX + 2 CO2 + 2 H2O  (cytosol)
   Genes: 470146.3.peg.2814
   Rhea 18260; KEGG R03220; MetaNetX MNXR96880

24. 3,4-Dihydroxy-2-butanone-4-phosphate synthase, EC 4.1.99.12
   D-ribulose 5-phosphate(2-) => 3,4-dihydroxy-2-butanone 4-phosphate + Formate + H+  (cytosol)
   Genes: 470146.3.2648_6.peg
   MetaNetX MNXR26412

25. riboflavin synthase, EC 2.5.1.9
   4-(1-D-Ribitylamino)-5-aminouracil + 3,4-dihydroxy-2-butanone 4-phosphate => 6,7-Dimethyl-8-(1-D-ribityl)lumazine + 2 H2O + phosphate  (cytosol)
   Genes: 470146.3.2649_8.peg
   MetaNetX MNXR82301

26. riboflavin synthase, EC 2.5.1.9
   2 6,7-Dimethyl-8-(1-D-ribityl)lumazine => 4-(1-D-Ribitylamino)-5-aminouracil + Riboflavin  (cytosol)
   Genes: 470146.3.2647_10.peg
   MetaNetX MNXR84099

27. Riboflavin Kinase, EC 2.7.1.26
   Riboflavin + ATP => ADP + FMN + H+  (cytosol)
   Genes: 470146.3.375_19_17.peg
   KEGG R00549; MetaNetX MNXR103429

28. FMN Adenylyltransferase, EC 2.7.7.2
   ATP + FMN + H+ => FAD + Diphosphate  (cytosol)
   Genes: 470146.3.375_19_17.peg
   Rhea 17240; KEGG R00161; MetaNetX MNXR95501

29. diaminohydroxyphosphoribosylaminopryrimidine deaminase (25drapp), EC 3.5.4.26
   2,5-Diamino-6-(ribosylamino)-4-(3H)-pyrimidinone 5-phosphate + H2O + H+ => 5-Amino-6-(5-phosphoribosylamino)uracil + Ammonium  (cytosol)
   Genes: 470146.3.2646_2_5.peg

30. 5-amino-6-(5-phosphoribosylamino)uracil reductase, EC 1.1.1.193
   5-Amino-6-(5-phosphoribosylamino)uracil + H+ + NADPH => 5-Amino-6-(5-phosphoribitylamino)uracil + NADP+  (cytosol)
   Genes: 470146.3.2646_2_5.peg
   MetaNetX MNXR745

31. Dephospho Coenzyme A Kinase, EC 2.7.1.24
   Dephospho-CoA + ATP => ADP + CoA + H+  (cytosol)
   Genes: 470146.3.1694_12.peg
   Rhea 18248; KEGG R00130; MetaNetX MNXR97762

32. 2-dehydropantoate 2-reductase, EC 1.1.1.169
   2-Dehydropantoate + H+ + NADPH => (R)-Pantoate + NADP+  (cytosol)
   Genes: 470146.3.266.peg or 470146.3.456.peg or 470146.3.950.peg

33. 1-deoxy-D-xylulose 5-phosphate synthase, EC 4.1.3.37
   Glyceraldehyde 3-phosphate + H+ + Pyruvate => CO2 + 1-deoxy-D-xylulose 5-phosphate  (cytosol)
   Genes: 470146.3.357.peg
   MetaNetX MNXR55306

34. thiazole phosphate synthesis
   ATP + L-cysteine + 1-deoxy-D-xylulose 5-phosphate + L-tyrosine => 4-Hydroxy-benzyl alcohol + 4-Methyl-5-(2-phosphoethyl)-thiazole + L-alanine + AMP + CO2 + H2O + H+ + Diphosphate  (cytosol)
   Genes: (470146.3.peg.1715 and 470146.3.peg.75 and 470146.3.peg.76 and 470146.3.peg.77 and 470146.3.peg.78) or (470146.3.peg.1790 and 470146.3.peg.75 and 470146.3.peg.76 and 470146.3.peg.77 and 470146.3.peg.78) or (470146.3.peg.2953 and 470146.3.peg.75 and 470146.3.peg.76 and 470146.3.peg.77 and 470146.3.peg.78)
   MetaNetX MNXR69971

35. thiamine-phosphate diphosphorylase, EC 2.5.1.3
   2-Methyl-4-amino-5-hydroxymethylpyrimidine diphosphate + 4-Methyl-5-(2-phosphoethyl)-thiazole + H+ => Diphosphate + Thiamin monophosphate  (cytosol)
   Genes: 470146.3.peg.2667 or 470146.3.peg.79
   MetaNetX MNXR55960

36. thiamine-phosphate kinase, EC 2.7.4.16
   Thiamin monophosphate + ATP => ADP + Thiamine diphosphate  (cytosol)
   Genes: 470146.3.peg.757

37. GTP Cyclohydrolase I, EC 3.5.4.16
   GTP + H2O => 7,8-dihydroneopterin 3-triphosphate(4-) + Formate + H+  (cytosol)
   Genes: 470146.3.1616_1.peg
   Rhea 17476; KEGG R00424; MetaNetX MNXR100453

38. Dihydroneopterin triphosphate pyrophosphatase, EC 3.6.1.-
   7,8-dihydroneopterin 3-triphosphate(4-) + H2O => Dihydroneopterin monophosphate + H+ + Diphosphate  (cytosol)
   MetaNetX MNXR1717

39. Dihydroneopterin monophosphate dephosphorylase, EC 3.6.1.-
   Dihydroneopterin monophosphate + H2O => Dihydroneopterin + phosphate  (cytosol)
   MetaNetX MNXR1716

40. GTP diphosphokinase, EC 2.7.6.5
   ATP + GTP => Guanosine 3-diphosphate 5-triphosphate + AMP + H+  (cytosol)
   Genes: (470146.3.peg.1363 and 470146.3.peg.1366) or 470146.3.peg.1408 or 470146.3.peg.2211 or 470146.3.peg.33 or 470146.3.peg.547
   MetaNetX MNXR69192

41. hydroxyethylthiazole kinase, EC 2.7.1.50
   4-Methyl-5-(2-hydroxyethyl)-thiazole + ATP => 4-Methyl-5-(2-phosphoethyl)-thiazole + ADP + H+  (cytosol)
   Genes: 470146.3.peg.2666
   MetaNetX MNXR2946

42. 2-C-methyl-D-erythritol 4-phosphate cytidylyltransferase, EC 2.7.7.60
   2-C-methyl-D-erythritol 4-phosphate + CTP + H+ => 4-(cytidine 5-diphospho)-2-C-methyl-D-erythritol + Diphosphate  (cytosol)
   Genes: 470146.3.peg.2357
   MetaNetX MNXR69431

43. 4-(cytidine 5-diphospho)-2-C-methyl-D-erythritol kinase, EC 2.7.1.148
   4-(cytidine 5-diphospho)-2-C-methyl-D-erythritol + ATP => 2-phospho-4-(cytidine 5-diphospho)-2-C-methyl-D-erythritol + ADP + H+  (cytosol)
   Genes: 470146.3.peg.235
   MetaNetX MNXR1102

44. 2-C-methyl-D-erythritol 2,4-cyclodiphosphate synthase, EC 4.6.1.12
   2-phospho-4-(cytidine 5-diphospho)-2-C-methyl-D-erythritol => 2-C-methyl-D-erythritol 2,4-cyclodiphosphate + CMP  (cytosol)
   Genes: 470146.3.peg.2836
   MetaNetX MNXR3474

45. 2C-methyl-D-erythritol 2,4 cyclodiphosphate dehydratase, EC 1.17.7.1
   2-C-methyl-D-erythritol 2,4-cyclodiphosphate + NADH => 1-hydroxy-2-methyl-2-(E)-butenyl 4-diphosphate + H2O + NAD+  (cytosol)
   Genes: 470146.3.peg.472
   MetaNetX MNXR55700

46. 1-hydroxy-2-methyl-2-(E)-butenyl 4-diphosphate reductase (dmpp), EC 1.17.1.2
   1-hydroxy-2-methyl-2-(E)-butenyl 4-diphosphate + H+ + NADH => Dimethylallyl diphosphate + H2O + NAD+  (cytosol)
   Genes: 470146.3.peg.3009 and 470146.3.peg.3010
   MetaNetX MNXR68731

47. Dimethylallyltranstransferase, EC 2.5.1.1
   Dimethylallyl diphosphate + Isopentenyl diphosphate => Geranyl diphosphate + Diphosphate  (cytosol)
   Genes: 470146.3.peg.358
   Rhea 22411; KEGG R01658; MetaNetX MNXR97512

48. Geranyltranstransferase, EC 2.5.1.10
   Geranyl diphosphate + Isopentenyl diphosphate => Farnesyl diphosphate + Diphosphate  (cytosol)
   Genes: 470146.3.peg.358
   Rhea 19364; KEGG R02003; MetaNetX MNXR99634

49. Undecaprenyl diphosphate synthase, EC 2.5.1.31
   Farnesyl diphosphate + 8 Isopentenyl diphosphate => 8 Diphosphate + Undecaprenyl diphosphate  (cytosol)
   MetaNetX MNXR55990

50. Isopentenyl-Diphosphate D-Isomerase, EC 5.3.3.2
   Isopentenyl diphosphate <=> Dimethylallyl diphosphate  (cytosol)
   Genes: 470146.3.peg.3217
   Rhea 23287; KEGG R01123; MetaNetX MNXR100796

51. 1-hydroxy-2-methyl-2-(E)-butenyl 4-diphosphate reductase (ipdp), EC 1.17.1.2
   1-hydroxy-2-methyl-2-(E)-butenyl 4-diphosphate + H+ + NADH => H2O + Isopentenyl diphosphate + NAD+  (cytosol)
   Genes: 470146.3.peg.3009 and 470146.3.peg.3010
   MetaNetX MNXR55660

52. NAD Kinase, EC 2.7.1.23
   ATP + NAD+ => ADP + H+ + NADP+  (cytosol)
   Genes: 470146.3.peg.355
   Rhea 18632; KEGG R00104; MetaNetX MNXR101882

53. NAD synthase (nh3), EC 6.3.1.5, 6.3.5.1
   Deamino-NAD+ + ATP + Ammonium => AMP + H+ + NAD+ + Diphosphate  (cytosol)
   Genes: 470146.3.523.peg
   Rhea 21191; KEGG R00189; MetaNetX MNXR101897

54. nicotinamide-nucleotide adenylyltransferase, EC 2.7.7.1, 2.7.7.18
   NMN + ATP + H+ => NAD+ + Diphosphate  (cytosol)
   Genes: 470146.3.peg.1346
   Rhea 21363; KEGG R00137; MetaNetX MNXR95841

55. Phosphopantothenoylcysteine Decarboxylase, EC 4.1.1.36
   N-((R)-4-Phosphopantothenoyl)-L-cysteine + H+ => Pantetheine 4-phosphate + CO2  (cytosol)
   Genes: 470146.3.1356.peg
   Rhea 16796; KEGG R03269; MetaNetX MNXR103098

56. Pyridoxamine Kinase, EC 2.7.1.35
   Pyridoxamine + ATP => Pyridoxamine 5-phosphate + ADP + H+  (cytosol)
   Genes: 470146.3.peg.481
   Rhea 25107; KEGG R02493; MetaNetX MNXR103357

57. Pyridoxal Kinase, EC 2.7.1.35
   Pyridoxal + ATP => Pyridoxal 5-phosphate + ADP + H+  (cytosol)
   Genes: 470146.3.481_11.peg
   Rhea 10227; KEGG R00174; MetaNetX MNXR103361

58. Pyridoxine Kinase, EC 2.7.1.35
   Pyridoxine + ATP => Pyridoxine 5-phosphate + ADP + H+  (cytosol)
   Genes: 470146.3.peg.481
   Rhea 25111; KEGG R01909; MetaNetX MNXR103362